cinnamate and 3-hydroxycinnamate degradation to 2-hydroxypentadienoate in an organism or community that the file does not name
Subsystem of output_pathwaytools_HS (PaulineGHG/aucomana), a genome-scale metabolic model of an organism or community that the file does not name. It holds 3 reactions and 6 genes.

1. 2-hydroxy-6-ketonona-2,4-dienedioic acid hydrolase
   (2Z,4E,7E)-2-hydroxy-6-oxonona-2,4,7-triene-1,9-dioate + H2O => (2Z)-2-hydroxypenta-2,4-dienoate + fumarate + H+  (cytosol)
   Genes: EcHS_A0413

2. 3-phenylpropionate dioxygenase
   cinnamate + NADH + dioxygen + H+ => (2E)-3-(5,6-dihydroxycyclohexa-1,3-dien-1-yl)prop-2-enoate + NAD+  (cytosol)
   Genes: (EcHS_A2690) or (EcHS_A2691) or (EcHS_A2694) or (EcHS_A2692)

3. 2,3-dihydroxy-2,3-dihydrophenylpropionate dehydrogenase
   (2E)-3-(5,6-dihydroxycyclohexa-1,3-dien-1-yl)prop-2-enoate + NAD+ => 2,3-dihydroxy-trans-cinnamate + NADH + H+  (cytosol)
   Genes: EcHS_A2693

Genes: EcHS_A0413, EcHS_A2693, EcHS_A2690, EcHS_A2691, EcHS_A2694, EcHS_A2692